Miscellaneous in Actinobacillus pleuropneumoniae serovar 6 str Femo
Subsystem of AGORA2 Actinobacillus pleuropneumoniae serovar 6 str Femo, a genome-scale metabolic model of Actinobacillus pleuropneumoniae serovar 6 str Femo, version 2.01. It holds 12 reactions and 18 genes.

reaction | equation | compartment | EC | gene rule | PMID
AAPAT: ADP:alpha-D-aldose-1-phosphate adenylyltransferase | ADP + beta-L-Aldose 1-phosphate <=> ADP-aldose + phosphate | cytosol | - | WP_005609290.1 | -
ALCD1: Alcohol Dehydrogenase (Methanol) | methanol + NAD+ <=> formaldehyde + H+ + NADH | cytosol | 1.1.1.244 | WP_005607093.1 | -
AMDH: Amide hydrolase | Amide + H2O <=> R total + Ammonium | cytosol | - | WP_005608295.1 or APP6_RS03605 | -
CSDPGS: cyclic 2,3-diphosphoglycerate synthase | 2,3-bisphosphonato-D-glycerate(5-) + ATP + H+ <=> ADP + Cyclic 2,3-bisphospho-D-glycerate + phosphate | cytosol | - | APP6_RS09020 or WP_005607742.1 | -
GLYALDPP: D-Glyceraldehyde 3-phosphate phosphatase | L-arginine + Glyceraldehyde 3-phosphate <=> H+ + L-N2-(2-Carboxyethyl)arginine + phosphate | cytosol | - | APP6_RS06025 or WP_005601833.1 | -
H2CO3D: Carboxylic Acid Dissociation | CO2 + H2O <=> H+ + Bicarbonate | cytosol | 4.2.1.1 | can [WP_005597113.1] or APP6_RS03100 or APP6_RS10500 | -
HMR_9492: Peptidylproline Cis-Trans-Isomerase | Peptidylproline-(Omega=0) <=> Peptidylproline-(Omega=180) | cytosol | 5.2.1.8 | WP_005608219.1 or DRF63_RS02135 [WP_005596425.1] | -
OHNADOR: alcohol:NAD+ oxidoreductase | 2-Hydroxymethylnaphthalene + NAD+ <=> 2-Naphthaldehyde + H+ + NADH | cytosol | - | APP6_RS04495 or APP6_RS08245 | -
OHOR: alcohol:NAD+ oxidoreductase | 1-Hydroxymethylnaphthalene + NAD+ <=> 1-Naphthaldehyde + H+ + NADH | cytosol | - | APP6_RS04495 or APP6_RS08245 | -
POHNADOR: primary_alcohol:NAD+ oxidoreductase | Primary alcohol + NAD+ <=> Aldehyde + H+ + NADH | cytosol | - | APP6_RS08245 or APP6_RS04495 | -
PRDX: Peroxidase (Multiple Substrates) | Hydrogen peroxide + methanol => formaldehyde + 2 H2O | cytosol | 1.11.1.21, 1.11.1.6, 1.11.1.7 | (WP_005620616.1 or APP6_RS08360) or WP_005620365.1 | -
SOHOR: Secondary_alcohol:NAD+ oxidoreductase | Secondary alcohol + NAD+ <=> H+ + Ketone + NADH | cytosol | - | APP6_RS04495 or APP6_RS08245 | -

Genes: WP_005609290.1, WP_005607093.1, WP_005608295.1, APP6_RS03605, APP6_RS09020, WP_005607742.1, APP6_RS06025, WP_005601833.1, can, APP6_RS03100, APP6_RS10500, WP_005608219.1, DRF63_RS02135, APP6_RS04495, APP6_RS08245, WP_005620616.1, APP6_RS08360, WP_005620365.1